ethylene glycol biosynthesis (engineered) in an organism or community that the file does not name
Subsystem of filtered-Reactions.tbl (DriesClose/Validation-PaRMMoSaHN), a genome-scale metabolic model of an organism or community that the file does not name. It holds 5 reactions and 7 genes.

- NADP + Ethanol ⇌ H+ + NADPH + Acetaldehyde in the cytosol. Ethanol:NADP+ oxidoreductase (EC 1.1.1.2), encoded by EGBHEG_00935 or EGBHEG_03285. KEGG R00746; MetaNetX MNXR95726.
- NADP + Glycerol ⇌ H+ + NADPH + D-Glyceraldehyde in the cytosol. Glycerol:NADP+ oxidoreductase (EC 1.1.1.21, 1.1.1.139), encoded by EGBHEG_00935 or EGBHEG_01455 or EGBHEG_03285 or EGBHEG_11475. KEGG R01041; MetaNetX MNXR95711.
- D-Xylonate → H2O + 2-Dehydro-3-deoxy-D-xylonate in the cytosol. D-Xylonate hydro-lyase (EC 4.2.1.82), encoded by EGBHEG_10775 or EGBHEG_10935 or EGBHEG_21435. KEGG R02429; MetaNetX MNXR107501.
- NADP + Tryptophol ⇌ H+ + NADPH + Indoleacetaldehyde in the cytosol. indole-3-ethanol:NADP+ oxidoreductase (EC 1.1.1.2), encoded by EGBHEG_00935 or EGBHEG_03285. KEGG R02680; MetaNetX MNXR107662.
- NADP + 6-Hydroxyhexanoate ⇌ H+ + NADPH + 6-Oxohexanoate in the cytosol. 6-Hydroxyhexanoate:NADP+ oxidoreductase (EC 1.1.1.2), encoded by EGBHEG_00935 or EGBHEG_03285. KEGG R05231; MetaNetX MNXR109407.